Butanoate metabolism in Lactococcus lactis subsp cremoris SK11
Subsystem of AGORA2 Lactococcus lactis subsp cremoris SK11, a genome-scale metabolic model of Lactococcus lactis subsp cremoris SK11, version 2.01. It holds 3 reactions and 8 genes.
Reactions are grouped by the subsystem they have in other AGORA2 strains.

- (S)-2-Acetolactate + H+ → (R)-Acetoin + CO2 in the cytoplasm. acetolactate decarboxylase (EC 4.1.1.5), encoded by LACR_RS05805 or LACR_RS06280.
- (R)-Acetoin + CoA + NAD+ ⇌ Acetaldehyde + Acetyl-CoA + H+ + NADH in the cytoplasm. acetoin dehydrogenase complex (EC 2.3.1.190), encoded by LACR_RS00235 and LACR_RS00240 and LACR_RS00250 and LACR_RS00245.
- R R 2 3 Butanediol + NAD+ ⇌ (R)-Acetoin + H+ + NADH in the cytoplasm. R R butanediol dehydrogenase (EC 1.1.1.4), encoded by LACR_RS01750 or LACR_RS04670.

Genes: LACR_RS05805, LACR_RS06280, LACR_RS00235, LACR_RS00240, LACR_RS00250, LACR_RS00245, LACR_RS01750, LACR_RS04670